A KEGG organism pathway
Organism: Acinetobacter tandoii (Prokaryotes > Bacteria > other Gammaproteobacteria > Acinetobacter)
The steps and any description are KEGG's general ones. This genome's genes are matched to them by orthology.

Reaction sequence 1 (genes listed for only part of it):
1. Sulfate => Adenylyl sulfate. ATP + Sulfate <=> Diphosphate + Adenylyl sulfate (R00529, EC 2.7.7.4). Catalysed by sulfate adenylyltransferase subunit 1: cysN (FM020_11250); sulfate adenylyltransferase subunit 2: cysD (FM020_11255).
2. Adenylyl sulfate => 3'-Phosphoadenylyl sulfate. Reaction R00509. No gene is listed for this step.
3. 3'-Phosphoadenylyl sulfate => Sulfite. Thioredoxin + 3'-Phosphoadenylyl sulfate <=> Thioredoxin disulfide + Sulfite + Adenosine 3',5'-bisphosphate (R02021, EC 1.8.4.8). Catalysed by phosphoadenosine phosphosulfate reductase: FM020_12690.
4. Sulfite => Hydrogen sulfide. Hydrogen sulfide + 3 NADP+ + 3 H2O <=> Sulfite + 3 NADPH + 3 H+ (R00858, EC 1.8.1.2). Catalysed by sulfite reductase (NADPH) flavoprotein alpha-component: FM020_03185; sulfite reductase (NADPH) hemoprotein beta-component: FM020_12905.

Further reactions:
  Hydrogen sulfide => L-Cysteine. O-Acetyl-L-serine + Hydrogen sulfide <=> L-Cysteine + Acetate (R00897, EC 2.5.1.47). Catalysed by cysteine synthase: cysK (FM020_07980).

The pathway described above: Sulfur cycle - Acinetobacter tandoii
KEGG pathway atn01320
Class: Pathway map

Modules complete in this genome:
  Cysteine biosynthesis, serine => cysteine (M00021)
